SRR9220552.asm1 (Gibbons-Lab/2021_microbiome_course_data): Valine, leucine, and isoleucine metabolism
Organism: an organism or community that the file does not name
19 reactions and 16 genes.
The model file names no subsystems; reactions are grouped by the subsystem or pathway that their identifiers have in BiGG, VMH, KEGG or MetaCyc, so a group may be only a fragment of its pathway.

reaction | equation | compartment | EC | gene rule | PMID
ACOADH2: Acyl CoA dehydrogenase  isobutyryl CoA | 2 Isobutyryl-CoA + O2 => 2 2-Methylprop-2-enoyl-CoA + 2 H2O | cytosol | 1.3.99.2 | - | -
DHAD1: Dihydroxy-acid dehydratase (2,3-dihydroxy-3-methylbutanoate) | (R)-2,3-Dihydroxy-3-methylbutanoate => 3-Methyl-2-oxobutanoate + H2O | cytosol | 4.2.1.9 | k141_33_502 | -
IPPS: 2-isopropylmalate synthase | 3-Methyl-2-oxobutanoate + Acetyl-CoA + H2O => 3-Carboxy-3-hydroxy-4-methylpentanoate + CoA + H+ | cytosol | 2.3.3.13 | k141_33_86 | -
IPPMIb: 2-isopropylmalate hydratase | 2-Isopropylmaleate + H2O <=> 3-Carboxy-3-hydroxy-4-methylpentanoate | cytosol | 4.2.1.33 | k141_33_121 or k141_33_122 or (k141_33_121 and k141_33_122) | -
VALTA: Valine transaminase | 2-Oxoglutarate + L-Valine <=> 3-Methyl-2-oxobutanoate + L-Glutamate | cytosol | 2.6.1.42, 2.6.1.6 | k141_33_744 | -
VPAMTr: Valine-pyruvate aminotransferase | 3-Methyl-2-oxobutanoate + L-Alanine <=> Pyruvate + L-Valine | cytosol | 2.6.1.66 | k141_25_8 | -
ACHBS: 2-aceto-2-hydroxybutanoate synthase | 2-Oxobutanoate + H+ + Pyruvate => (S)-2-Aceto-2-hydroxybutanoate + CO2 | cytosol | 2.2.1.6 | k141_14_38 or k141_33_151 or k141_33_152 or (k141_33_151 and k141_33_152) | -
KARA2: Ketol-acid reductoisomerase (2-Acetolactate) | (S)-2-Aceto-2-hydroxybutanoate + H+ + NADPH <=> (R)-2,3-Dihydroxy-3-methylpentanoate + NADP+ | cytosol | 1.1.1.86 | k141_20_87 or k141_20_88 | -
DHAD2: Dihydroxy-acid dehydratase (2,3-dihydroxy-3-methylpentanoate) | (R)-2,3-Dihydroxy-3-methylpentanoate => (S)-3-Methyl-2-oxopentanoate + H2O | cytosol | 4.2.1.9 | k141_33_502 | -
ILETA: Isoleucine transaminase | 2-Oxoglutarate + L-Isoleucine <=> (S)-3-Methyl-2-oxopentanoate + L-Glutamate | cytosol | 2.6.1.42 | k141_33_744 | -
LEUTA: Leucine transaminase | 2-Oxoglutarate + L-Leucine <=> 4-Methyl-2-oxopentanoate + L-Glutamate | cytosol | 2.6.1.42, 2.6.1.6, 2.6.1.67 | k141_33_744 | -
ACLS: Acetolactate synthase | H+ + 2 Pyruvate => (S)-2-Acetolactate + CO2 | cytosol | 2.2.1.6 | k141_14_38 or k141_33_151 or k141_33_152 or (k141_33_151 and k141_33_152) | -
KARA1: Ketol-acid reductoisomerase (2,3-dihydroxy-3-methylbutanoate) | (R)-2,3-Dihydroxy-3-methylbutanoate + NADP+ <=> (S)-2-Acetolactate + H+ + NADPH | cytosol | 1.1.1.383, 1.1.1.86 | k141_20_87 or k141_20_88 | -
IBHH | 2 methylbutyraldehyde + NADH <=> H+ + Isobutanol + NAD+ | cytosol | - | k141_33_259 or k141_33_359 | -
IPMD: 3-isopropylmalate dehydrogenase | 3-Carboxy-2-hydroxy-4-methylpentanoate + NAD+ => 3-Carboxy-4-methyl-2-oxopentanoate + H+ + NADH | cytosol | 1.1.1.85 | k141_14_151 | -
OMCDC: 2-Oxo-4-methyl-3-carboxypentanoate decarboxylation | 3-Carboxy-4-methyl-2-oxopentanoate + H+ => 4-Methyl-2-oxopentanoate + CO2 | cytosol | 1.1.1.85 | k141_14_151 (can also be spontaneous) | -
IPPMIa: 3-isopropylmalate dehydratase | 3-Carboxy-2-hydroxy-4-methylpentanoate <=> 2-Isopropylmaleate + H2O | cytosol | 4.2.1.33 | k141_33_121 or k141_33_122 or (k141_33_121 and k141_33_122) | -
THRD_L: L-threonine deaminase | L-Threonine => 2-Oxobutanoate + Ammonium | cytosol | 4.3.1.19 | k141_24_4 or k141_33_151 or k141_33_152 or k141_33_635 | -
ilvg: Isoleucine biosynthesi step i | 2-Oxobutanoate + Hydroxy ethyl Thiamin diphosphate => (S)-2-Aceto-2-hydroxybutanoate + Thiamine diphosphate | cytosol | - | k141_33_152 or (k141_33_151 and k141_33_152) | -

Genes: k141_14_38, k141_33_151, k141_33_152, k141_33_502, k141_33_259, k141_33_359, k141_33_744, k141_14_151, k141_33_121, k141_33_122, k141_33_86, k141_20_87, k141_20_88, k141_24_4, k141_33_635, k141_25_8